sedoheptulose bisphosphate bypass in an organism or community that the file does not name
Subsystem of Rectum.out.p_ctg.gfa.seq.fa.len.circular.fa.179 (ParkinsonLab/ChickenGIT_modeling), a genome-scale metabolic model of an organism or community that the file does not name. It holds 4 reactions and 1 gene.

1. D-fructose-1,6-bisphosphate D-glyceraldehyde-3-phosphate-lyase (glycerone-phosphate-forming) (rxn00786_c0), EC 4.1.2.13, 4.1.2.7
   D-fructose-1,6-bisphosphate ⇌ Glycerone-phosphate + Glyceraldehyde3-phosphate  (cytosol)
   Genes: Rectum_out_p_ctg_gfa_seq_fa_len_circular_1373366_1374295

2. Sedoheptulose 1,7-bisphosphate D-glyceraldehyde-3-phosphate-lyase (rxn01334_c0), EC 4.1.2.13, 4.1.2.7
   Sedoheptulose 1,7-bisphosphate ⇌ Glycerone-phosphate + D-Erythrose4-phosphate  (cytosol)
   Genes: Rectum_out_p_ctg_gfa_seq_fa_len_circular_1373366_1374295

3. D-Fructose 1-phosphate D-glyceraldehyde-3-phosphate-lyase (rxn01870_c0), EC 4.1.2.13, 4.1.2.7
   D-fructose-1-phosphate ⇌ Glycerone-phosphate + D-Glyceraldehyde  (cytosol)
   Genes: Rectum_out_p_ctg_gfa_seq_fa_len_circular_1373366_1374295

4. beta-D-fructose-1,6-bisphosphate D-glyceraldehyde-3-phosphate-lyase (glycerone-phosphate-forming) (rxn15116_c0), EC 4.1.2.13, 4.1.2.7
   1,6-di-O-phosphonato-beta-D-fructofuranose ⇌ Glycerone-phosphate + Glyceraldehyde3-phosphate  (cytosol)
   Genes: Rectum_out_p_ctg_gfa_seq_fa_len_circular_1373366_1374295